Fatty acid elongation in Escherichia coli O157:H7 str. Sakai
Subsystem of KBase model GCF_000008865.1, a genome-scale metabolic model of Escherichia coli O157:H7 str. Sakai. It holds 17 reactions and 5 genes.
The model file names no subsystems; reactions are grouped by the subsystem or pathway that their identifiers have in BiGG, VMH, KEGG or MetaCyc, so a group may be only a fragment of its pathway.

1. (S)-3-Hydroxyhexadecanoyl-CoA:NAD+ oxidoreductase, EC 1.1.1.211, 1.1.1.35
   NAD + (S)-3-Hydroxyhexadecanoyl-CoA <-> NADH + H+ + 3-Oxopalmitoyl-CoA  (cytosol)
   Genes: fadB [ECs4774] and fadJ [ECs3224]

2. myristoyl-CoA:acetylCoA C-myristoyltransferase, EC 2.3.1.155, 2.3.1.16
   Acetyl-CoA + Myristoyl-CoA <-> CoA + 3-Oxopalmitoyl-CoA  (cytosol)
   Genes: fadA [ECs4773] and fadI [ECs3225]

3. Hexanoyl-CoA:acetyl-CoA C-acyltransferase, EC 2.3.1.16
   Acetyl-CoA + Hexanoyl-CoA <-> CoA + 3-Oxooctanoyl-CoA  (cytosol)
   Genes: fadA [ECs4773] and fadI [ECs3225]

4. (S)-Hydroxyoctanoyl-CoA:NAD+ oxidoreductase, EC 1.1.1.211, 1.1.1.35
   NAD + (S)-Hydroxyoctanoyl-CoA <-> NADH + H+ + 3-Oxooctanoyl-CoA  (cytosol)
   Genes: fadB [ECs4774] and fadJ [ECs3224]

5. (S)-Hydroxydecanoyl-CoA hydro-lyase, EC 4.2.1.17, 4.2.1.74
   (S)-Hydroxydecanoyl-CoA <-> H2O + (2E)-Decenoyl-CoA  (cytosol)
   Genes: fadB [ECs4774] and fadJ [ECs3224]

6. (S)-3-Hydroxydodecanoyl-CoA hydro-lyase, EC 4.2.1.17, 4.2.1.74
   (S)-3-Hydroxydodecanoyl-CoA <-> H2O + (2E)-Dodecenoyl-CoA  (cytosol)
   Genes: fadB [ECs4774] and fadJ [ECs3224]

7. (S)-3-Hydroxytetradecanoyl-CoA:NAD+ oxidoreductase, EC 1.1.1.211, 1.1.1.35
   NAD + (S)-3-Hydroxytetradecanoyl-CoA <-> NADH + H+ + 3-Oxotetradecanoyl-CoA  (cytosol)
   Genes: fadB [ECs4774] and fadJ [ECs3224]

8. Lauroyl-CoA:acetyl-CoA C-acyltransferase, EC 2.3.1.16
   Acetyl-CoA + Lauroyl-CoA <-> CoA + 3-Oxotetradecanoyl-CoA  (cytosol)
   Genes: fadA [ECs4773] and fadI [ECs3225]

9. (S)-3-Hydroxyhexadecanoyl-CoA hydro-lyase, EC 4.2.1.17, 4.2.1.74
   (S)-3-Hydroxyhexadecanoyl-CoA <-> H2O + (2E)-Hexadecenoyl-CoA  (cytosol)
   Genes: fadB [ECs4774] and fadJ [ECs3224]

10. (S)-Hydroxydecanoyl-CoA:NAD+ oxidoreductase, EC 1.1.1.211, 1.1.1.35
   NAD + (S)-Hydroxydecanoyl-CoA <-> NADH + H+ + 3-Oxodecanoyl-CoA  (cytosol)
   Genes: fadB [ECs4774] and fadJ [ECs3224]

11. Octanoyl-CoA:acetyl-CoA C-acyltransferase, EC 2.3.1.16
   Acetyl-CoA + Octanoyl-CoA <-> CoA + 3-Oxodecanoyl-CoA  (cytosol)
   Genes: fadA [ECs4773] and fadI [ECs3225]

12. (S)-Hydroxyoctanoyl-CoA hydro-lyase, EC 4.2.1.17, 4.2.1.74
   (S)-Hydroxyoctanoyl-CoA <-> H2O + (2E)-Octenoyl-CoA  (cytosol)
   Genes: fadB [ECs4774] and fadJ [ECs3224]

13. Decanoyl-CoA:acetyl-CoA C-acyltransferase, EC 2.3.1.16
   Acetyl-CoA + Decanoyl-CoA <-> CoA + 3-Oxododecanoyl-CoA  (cytosol)
   Genes: fadA [ECs4773] and fadI [ECs3225]

14. (S)-3-Hydroxydodecanoyl-CoA:NAD+ oxidoreductase, EC 1.1.1.211, 1.1.1.35
   NAD + (S)-3-Hydroxydodecanoyl-CoA <-> NADH + H+ + 3-Oxododecanoyl-CoA  (cytosol)
   Genes: fadB [ECs4774] and fadJ [ECs3224]

15. (S)-Hydroxyhexanoyl-CoA:NAD+ oxidoreductase, EC 1.1.1.211, 1.1.1.35
   NAD + (S)-Hydroxyhexanoyl-CoA <-> NADH + H+ + 3-Oxohexanoyl-CoA  (cytosol)
   Genes: fadB [ECs4774] and fadJ [ECs3224]

16. butanoyl-CoA:acetyl-CoA C-butanoyltransferase, EC 2.3.1.16, 2.3.1.9
   Acetyl-CoA + Butyryl-CoA <-> CoA + 3-Oxohexanoyl-CoA  (cytosol)
   Genes: (fadA [ECs4773] and fadI [ECs3225]) or (yqeF [ECs3701] and fadA [ECs4773] and fadI [ECs3225])

17. (S)-3-Hydroxytetradecanoyl-CoA hydro-lyase, EC 4.2.1.17, 4.2.1.74
   (S)-3-Hydroxytetradecanoyl-CoA <-> H2O + (2E)-Tetradecenoyl-CoA  (cytosol)
   Genes: fadB [ECs4774] and fadJ [ECs3224]